PST_pao1_temp_biomass (gregmedlock/psy_recon): Pyrimidine metabolism
Organism: an organism or community that the file does not name
22 reactions and 16 genes.
The model file names no subsystems; reactions are grouped by the subsystem or pathway that their identifiers have in BiGG, VMH, KEGG or MetaCyc, so a group may be only a fragment of its pathway.

reaction | equation | compartment | EC | gene rule | PMID
ATP:UDP phosphotransferase | ATP + UDP <=> ADP + UTP | cytosol | 2.7.4.6 | PSPTO_1430 | -
UTP:L-glutamine amido-ligase (ADP-forming) | H2O + ATP + L-Glutamine + UTP => ADP + Phosphate + L-Glutamate + CTP + 2 H+ | cytosol | 6.3.4.2 | PSPTO_1552 | -
ATP:CDP phosphotransferase | ATP + CDP <=> ADP + CTP | cytosol | 2.7.4.6 | PSPTO_1430 | -
Cytidine-5'-monophosphate phosphohydrolase | H2O + CMP => Phosphate + Cytidine | cytosol | 3.1.3.5, 3.1.3.91 | PSPTO_1562 | -
ATP:CMP phosphotransferase | ATP + CMP + H+ <=> ADP + CDP | cytosol | 2.7.4.14, 2.7.4.25 | PSPTO_1749 | -
2'-Deoxycytidine diphosphate:oxidized-thioredoxin 2'-oxidoreductase | CDP + trdrd => H2O + dCDP + trdox | cytosol | 1.17.4.1 | PSPTO_1671 and PSPTO_1661 | -
ATP:dCMP phosphotransferase | ATP + H+ + dCMP <=> ADP + dCDP | cytosol | 2.7.4.14, 2.7.4.25 | PSPTO_1749 | -
hydrogen-carbonate:L-glutamine amido-ligase (ADP-forming, carbamate-phosphorylating) | H2O + 2 ATP + L-Glutamine + H2CO3 => 2 ADP + Phosphate + L-Glutamate + 2 H+ + Carbamoylphosphate | cytosol | 6.3.5.5 | PSPTO_4501 | -
Carbamoyl-phosphate:L-aspartate carbamoyltransferase | L-Aspartate + Carbamoylphosphate => Phosphate + H+ + N-Carbamoyl-L-aspartate | cytosol | 2.1.3.2 | PSPTO_5040 | -
uracil hydro-lyase (adding D-ribose 5-phosphate;pseudouridine-5'-phosphate-forming) | Uracil + ribose-5-phosphate => H2O + Pseudouridine 5'-phosphate | cytosol | 3.2.-.-, 4.2.1.70 | PSPTO_3840 or PSPTO_3817 | -
Thymidylate 5'-phosphohydrolase | H2O + dTMP => Phosphate + Thymidine | cytosol | 3.1.3.35, 3.1.3.5 | PSPTO_1562 | -
2'-Deoxycytidine 5'-monophosphate phosphohydrolase | H2O + dCMP => Phosphate + Deoxycytidine | cytosol | 3.1.3.-, 3.1.3.5 | PSPTO_1562 | -
Orotidine-5'-phosphate:diphosphate phospho-alpha-D-ribosyl-transferase | PRPP + Orotate => PPi + H+ + Orotidylic acid | cytosol | 2.4.2.10 | PSPTO_0080 | -
orotidine-5'-phosphate carboxy-lyase (UMP-forming) | H+ + Orotidylic acid => CO2 + UMP | cytosol | 4.1.1.23 | PSPTO_2028 | -
ATP:UMP phosphotransferase | ATP + H+ + UMP <=> ADP + UDP | cytosol | 2.7.4.14, 2.7.4.22, 2.7.4.4 | PSPTO_1536 | -
Uridine 5'-monophosphate phosphohydrolase | H2O + UMP => Phosphate + Uridine | cytosol | 3.1.3.5 | PSPTO_3043 or PSPTO_2277 | -
ATP:dTDP phosphotransferase | ATP + dTDP <=> ADP + TTP | cytosol | 2.7.4.6 | PSPTO_1430 | -
ATP:dUMP phosphotransferase | ATP + H+ + dUMP <=> ADP + dUDP | cytosol | 2.7.4.4, 2.7.4.9 | PSPTO_1536 | -
ATP:dUDP phosphotransferase | ATP + dUDP <=> ADP + dUTP | cytosol | 2.7.4.6 | PSPTO_1430 | -
2'-Deoxyuridine 5'-monophosphate phosphohydrolase | H2O + dUMP => Phosphate + Deoxyuridine | cytosol | 3.1.3.5 | PSPTO_1562 | -
dCTP aminohydrolase | H2O + H+ + dCTP => NH3 + dUTP | cytosol | 3.5.4.13 | PSPTO_4144 | -
2'-Deoxyuridine 5'-diphosphate:oxidized-thioredoxin 2'-oxidoreductase | UDP + trdrd => H2O + dUDP + trdox | cytosol | 1.17.4.1 | PSPTO_1671 and PSPTO_1661 | -